Lactobacillus crispatus strain UMNLC25 (Tjmoutinho/Lactobacillus): Glyoxylate and dicarboxylate metabolism
Organism: Lactobacillus crispatus
4 reactions and 3 genes.
The model file names no subsystems; reactions are grouped by the subsystem or pathway that their identifiers have in BiGG, VMH, KEGG or MetaCyc, so a group may be only a fragment of its pathway.

reaction | equation | compartment | EC | gene rule | PMID
Glycolate:NADP+ oxidoreductase | NADP + Glycolate <=> NADPH + Glyoxalate + H+ | cytosol | 1.1.1.26, 1.1.1.79 | 47770__SBML_DOTXSBML_DOT__peg_._2126 and 47770__SBML_DOTXSBML_DOT__peg_._2126 | -
Glycolate:NAD+ oxidoreductase | NAD + Glycolate <=> NADH + Glyoxalate + H+ | cytosol | 1.1.1.26, 1.1.1.29, 1.1.99.14 | (47770__SBML_DOTXSBML_DOT__peg_._2126 and 47770__SBML_DOTXSBML_DOT__peg_._2126) or 47770__SBML_DOTXSBML_DOT__peg_._2126 | -
4-hydroxy-2-oxoglutarate glyoxylate-lyase (pyruvate-forming) | 4-Hydroxy-2-oxoglutarate <=> Pyruvate + Glyoxalate | cytosol | 4.1.3.16, 4.1.3.42 | (47770__SBML_DOTXSBML_DOT__peg_._61 and 47770__SBML_DOTXSBML_DOT__peg_._61) or 47770__SBML_DOTXSBML_DOT__peg_._61 | -
hydroxypyruvate carboxy-lyase (glycolaldehyde-forming) | H+ + Hydroxypyruvate <=> CO2 + Glycolaldehyde | cytosol | 4.1.1.40 | 47770__SBML_DOTXSBML_DOT__peg_._284 | -

Genes: 47770__SBML_DOTXSBML_DOT__peg_._2126, 47770__SBML_DOTXSBML_DOT__peg_._61, 47770__SBML_DOTXSBML_DOT__peg_._284